# ABC transporters - Leptospira interrogans serovar Lai 56601
KEGG pathway lil02010
Organism: Leptospira interrogans serovar Lai 56601 (Prokaryotes > Bacteria > Spirochaetota > Leptospira)
The steps and any description are KEGG's general ones. This genome's genes are matched to them by orthology.
Class: Environmental Information Processing > Membrane transport

The ATP-binding cassette (ABC) transporters form one of the largest known protein families, and are widespread in bacteria, archaea, and eukaryotes. They couple ATP hydrolysis to active transport of a wide variety of substrates such as ions, sugars, lipids, sterols, peptides, proteins, and drugs. The structure of a prokaryotic ABC transporter usually consists of three components; typically two integral membrane proteins each having six transmembrane segments, two peripheral proteins that bind and hydrolyze ATP, and a periplasmic (or lipoprotein) substrate-binding protein. Many of the genes for the three components form operons as in fact observed in many bacterial and archaeal genomes. On the other hand, in a typical eukaryotic ABC transporter, the membrane spanning protein and the ATP-binding protein are fused, forming a multi-domain protein with the membrane-spanning domain (MSD) and the nucleotide-binding domain (NBD).

Interactions and regulation (reference wiring, genes placed by orthology)
Key: -> activation, -| inhibition, => induced expression, =| repressed expression, --- binding, -+- dissociation, ..> indirect effect, -/- lost interaction, ... state change.
Sulfate/Thiosulfate is linked to the complex of cysA + cysW + cysU + sbp (relation type not given)
Orthophosphate is linked to pstS (relation type not given)
Lipopolysaccharide is linked to the complex of tagH + tagG (relation type not given)
Lipoprotein is linked to the complex of LA_0274 [lolD] + lolE (relation type not given)
Lipopolysaccharide is linked to the complex of yhbG + LA_0474 [lptG] + LA_1106 [lptF] (relation type not given)
Heme is linked to the complex of ccmA + LA_3516 [ccmB] + LA_3515 [ccmC] (relation type not given)
Phospholipid is linked to the complex of ttg2A + ttg2B + LA_2055 [mlaD] (relation type not given)

Genes
sbp (LA_2748): substrate-binding protein of ABC-type sulfate transport system [K02048, K23163]
sbp (LA_1155): substrate-binding protein of ABC-type sulfate transport system [K23163]
cysU (LA_1156): sulfate ABC transport system permease protein [K02046]
cysW (LA_1157): sulfate ABC transport system permease protein [K02047]
cysA (LA_1158): ABC transporter ATP-binding protein [K02045; EC 7.3.2.3]
LA_2055: MCE-related protein [K02067]
ttg2B (LA_2057): membrane protein of an ABC transporter complex [K02066]
ttg2A (LA_2056): ATP-binding protein of an ABC transporter complex [K02065]
pstS (LB_297): ABC-type phosphate transport system protein PstS [K02040]
LA_3084: OppA [K13893]
LA_4228: permease component of an ABC transporter complex [K13894]
LA_4229: dipeptide ABC transport system permease protein [K13895]
tagG (LA_1457): membrane protein of an ABC transporter complex [K09690]
tagH (LA_1458): ATP-binding protein of an ABC transporter complex [K09691; EC 7.5.2.14]
lolE (LA_0273): permease component of lipoprotein releasing system [K09808]
lolE (LA_1284): permease component of lipoprotein releasing system [K09808]
LA_0274: lipoprotein releasing system, LolD ATPase component [K09810; EC 7.6.2.-]
LA_3515: heme exporter protein C [K02195]
LA_3516: heme exporter protein B [K02194]
ccmA (LA_3517): ATP-binding protein of an ABC transporter complex [K02193; EC 7.6.2.5]
LA_1106: hypothetical protein [K07091]
LA_0474: permease [K11720]
yhbG (LA_2405): ATP-binding protein of an ABC transporter complex [K06861; EC 7.5.2.5]
mdlB (LA_3694): ATPase and permease components of ABC-type multidrug transport system [K11085; EC 7.5.2.6]

Compounds on the reference map, across all species
Orthophosphate; L-Glutamate; D-Glucose; Heme; Manganese; Glycine; Zinc cation; L-Alanine; L-Lysine; L-Aspartate; Glutathione; Sulfate; L-Arginine; L-Glutamine; L-Serine; Copper; L-Ornithine; L-Phenylalanine; Urea; Nitrite; Sucrose; sn-Glycerol 3-phosphate; D-Fructose; Oligopeptide; Dipeptide; Choline; Glycerol; Biotin; D-Ribose; L-Leucine; Putrescine; L-Histidine; myo-Inositol; N-Acetyl-D-glucosamine; L-Proline; L-Amino acid; D-Mannose; Cobalt ion; D-Xylose; L-Valine; Cellobiose; L-Threonine; Maltose; Adenosine; Lactose; Nitrate; Taurine; Riboflavin; L-Arabinose; HCO3-; Nickel; Inosine; Uridine; Spermidine; Thiosulfate; Deoxyguanosine; D-Galacturonate; Lipopolysaccharide; Thiamine; Xylitol; Guanosine; Mannitol; L-Isoleucine; 5-Aminolevulinate; Pectate; Cytidine; Carnitine; L-Cystine; Raffinose; Erythritol; Deoxyuridine; Deoxyadenosine; Betaine; D-Sorbitol; D-Methionine; Phospholipid; Deoxycytidine; Choline sulfate; Cyclomaltodextrin; alpha,alpha-Trehalose; Orthophosphoric monoester; Hydroxyproline; Inositol 1-phosphate; 4-Trimethylammoniobutanoate; 4-Amino-5-hydroxymethyl-2-methylpyrimidine; Sodium cation; Cyanate; D-Allose; Phthalate; Xylobiose; Bacitracin; Chitobiose; Nopaline; D-Rhamnose; Xanthosine; Lipoprotein; Maltotriose; Maltodextrin; Oleandomycin; Isomaltotriose; Digalacturonate; 2-Aminoethylphosphonate; Galactose oligosaccharide; Methyl beta-D-galactoside; (E)-4-(Trimethylammonio)but-2-enoate; Octopine; Ciprofloxacin; Melibiose; Deoxyinosine; Vitamin B12; Fe(III)hydroxamate; Fe(III)dicitrate; Fe-enterobactin; Molybdate; Norfloxacin; Capsular polysaccharide; Lipo-oligosaccharide; Teichoic acid; Hemine; Sparfloxacin; Moxifloxacin; Polymyxin B; Colistin sulfate; Fe2+; Fe3+; Alkanesulfonate; Coelichelin; AI-2; Mannopine; Nickel(2+); N-Formyl-4-amino-5-aminomethyl-2-methylpyrimidine; alpha-1,5-L-Arabinobiose; alpha-1,5-L-Arabinotriose; alpha-1,5-L-Arabinotetraose; Aldotetraouronic acid; Tungstate; D-Galactofuranose; S-Methyl-L-cysteine; Maltotetraose
